Glycerophospholipid metabolism in Clostridium botulinum E1 str. 'BoNT E Beluga' (part 2 of 2)
Subsystem of AGORA 1.03 Clostridium botulinum E1 str. 'BoNT E Beluga', a genome-scale metabolic model of Clostridium botulinum E1 str. 'BoNT E Beluga'. It holds 190 reactions and 34 genes.

reaction | equation | compartment | EC | gene rule | PMID
anteisoheptadecanoyl-phosphatidylserine decarboxylase | H+ + Phosphatidylserine (14-methyl-hexadecanoyl, anteiso-C17) → CO2 + Phosphatidylethanolamine (14-methyl-hexadecanoyl, anteiso-C17) | cytosol | - | g.2143.peg.2598 | -
anteisoheptadecanoyl-phosphatidic acid phosphatase | H2O + 1,2-dianteisoheptadecanoyl-sn-glycerol 3-phosphate (14-methyl-hexadecanoyl, anteiso-C17) → 1,2-Dianteisoheptadecanoyl-sn-glycerol + phosphate | cytosol | - | - | -
anteisoheptadecanoyl-UDP-glucosyltransferase (monoglucosyl) | 1,2-Dianteisoheptadecanoyl-sn-glycerol + UDPglucose ⇌ H+ + Monoglucosyl-1,2 dianteisoheptadecanoylglycerol + UDP | cytosol | - | unknown gene | -
anteisoheptadecanoyl-UDP-glucosyltransferase (diglucosyl) | Monoglucosyl-1,2 dianteisoheptadecanoylglycerol + UDPglucose ⇌ Diglucosyl-1,2 dianteisoheptadecanoylglycerol + H+ + UDP | cytosol | - | unknown gene | -
anteisoheptadecanoyl-Diacylglycerol kinase | 1,2-Dianteisoheptadecanoyl-sn-glycerol + ATP → ADP + H+ + 1,2-dianteisoheptadecanoyl-sn-glycerol 3-phosphate (14-methyl-hexadecanoyl, anteiso-C17) | cytosol | - | g.2143.peg.2287 | -
isotetradecanoyl-glycerol-3-phosphate O-acyltransferase | Glycerol 3-phosphate + H+ + fa1coa,Iso-C14:0 CoA Isotetradecanoyl-CoA → 1-isotetradecanoyl-sn-glycerol 3-phosphate (12-methyl-tridecanoyl, iso-C14) + CoA | cytosol | - | g.2143.peg.1226 | -
isotetradecanoyl-1-acylglycerol-3-phosphate O-acyltransferase | 1-isotetradecanoyl-sn-glycerol 3-phosphate (12-methyl-tridecanoyl, iso-C14) + fa1coa,Iso-C14:0 CoA Isotetradecanoyl-CoA → CoA + H+ + 1,2-diisotetradecanoyl-sn-glycerol 3-phosphate (12-methyl-tridecanoyl, iso-C14) | cytosol | - | g.2143.peg.2393 or g.2143.peg.3411 | -
isotetradecanoyl-phosphatidate cytidylyltransferase | CTP + H+ + 1,2-diisotetradecanoyl-sn-glycerol 3-phosphate (12-methyl-tridecanoyl, iso-C14) → CDP-1,2-diisotetradecanoylglycerol (12-methyl-tridecanoyl, iso-C14) + Diphosphate | cytosol | - | g.2143.peg.1441 | -
isotetradecanoyl-CDPdiacylglycerolsn-glycerol-3-phosphate 3-phosphatidyltransferase | CDP-1,2-diisotetradecanoylglycerol (12-methyl-tridecanoyl, iso-C14) + Glycerol 3-phosphate → CMP + H+ + Phosphatidylglycerophosphate (12-methyltridecanoyl, iso-C14) | cytosol | - | g.2143.peg.1164 | -
isotetradecanoyl-Phosphatidylglycerophosphate phosphohydrolase | H2O + Phosphatidylglycerophosphate (12-methyltridecanoyl, iso-C14) → Phosphatidylglycerol (12-methyltridecanoyl, iso-C14) + phosphate | cytosol | - | g.2143.peg.2230 | -
isotetradecanoyl-CDPdiacylglycerol-serine O-phosphatidyltransferase | CDP-1,2-diisotetradecanoylglycerol (12-methyl-tridecanoyl, iso-C14) + L-serine → CMP + H+ + Phosphatidylserine (12-methyl-tridecanoyl, iso-C14) | cytosol | - | g.2143.peg.3300 | -
isotetradecanoyl-phosphatidylserine decarboxylase | H+ + Phosphatidylserine (12-methyl-tridecanoyl, iso-C14) → CO2 + Phosphatidylethanolamine (12-methyl-tridecanoyl, iso-C14) | cytosol | - | g.2143.peg.2598 | -
isopentadecanoyl-glycerol-3-phosphate O-acyltransferase | Glycerol 3-phosphate + H+ + fa3coa,Iso-C15:0 CoA Isopentadecanoyl-CoA → 1-isopentadecanoyl-sn-glycerol 3-phosphate (13-methyl-tetradecanoyl, iso-C15) + CoA | cytosol | - | g.2143.peg.1226 | -
isopentadecanoyl-1-acylglycerol-3-phosphate O-acyltransferase | 1-isopentadecanoyl-sn-glycerol 3-phosphate (13-methyl-tetradecanoyl, iso-C15) + fa3coa,Iso-C15:0 CoA Isopentadecanoyl-CoA → CoA + H+ + 1,2-diisopentadecanoyl-sn-glycerol 3-phosphate (13-methyl-tetradecanoyl, iso-C15) | cytosol | - | g.2143.peg.2393 or g.2143.peg.3411 | -
isopentadecanoyl-phosphatidate cytidylyltransferase | CTP + H+ + 1,2-diisopentadecanoyl-sn-glycerol 3-phosphate (13-methyl-tetradecanoyl, iso-C15) → CDP-1,2-diisopentadecanoylglycerol (13-methyl-tetradecanoyl, iso-C15) + Diphosphate | cytosol | - | g.2143.peg.1441 | -
isopentadecanoyl-CDPdiacylglycerolsn-glycerol-3-phosphate 3-phosphatidyltransferase | CDP-1,2-diisopentadecanoylglycerol (13-methyl-tetradecanoyl, iso-C15) + Glycerol 3-phosphate → CMP + H+ + Phosphatidylglycerophosphate (13-methyltetradecanoyl, iso-C15) | cytosol | - | g.2143.peg.1164 | -
isopentadecanoyl-Phosphatidylglycerophosphate phosphohydrolase | H2O + Phosphatidylglycerophosphate (13-methyltetradecanoyl, iso-C15) → Phosphatidylglycerol (13-methyltetradecanoyl, iso-C15) + phosphate | cytosol | - | g.2143.peg.2230 | -
isopentadecanoyl-CDPdiacylglycerol-serine O-phosphatidyltransferase | CDP-1,2-diisopentadecanoylglycerol (13-methyl-tetradecanoyl, iso-C15) + L-serine → CMP + H+ + Phosphatidylserine (13-methyl-tetradecanoyl, iso-C15) | cytosol | - | g.2143.peg.3300 | -
isopentadecanoyl-phosphatidylserine decarboxylase | H+ + Phosphatidylserine (13-methyl-tetradecanoyl, iso-C15) → CO2 + Phosphatidylethanolamine (13-methyl-tetradecanoyl, iso-C15) | cytosol | - | g.2143.peg.2598 | -
isohexadecanoyl-glycerol-3-phosphate O-acyltransferase | Glycerol 3-phosphate + H+ + fa6coa,Iso-C16:0 CoA Isohexadecanoyl-CoA → 1-isohexadecanoyl-sn-glycerol 3-phosphate (14-methyl-pentadecanoyl, iso-C16) + CoA | cytosol | - | g.2143.peg.1226 | -
isohexadecanoyl-1-acylglycerol-3-phosphate O-acyltransferase | 1-isohexadecanoyl-sn-glycerol 3-phosphate (14-methyl-pentadecanoyl, iso-C16) + fa6coa,Iso-C16:0 CoA Isohexadecanoyl-CoA → CoA + H+ + 1,2-diisohexadecanoyl-sn-glycerol 3-phosphate (14-methyl-pentadecanoyl, iso-C16) | cytosol | - | g.2143.peg.2393 or g.2143.peg.3411 | -
isohexadecanoyl-phosphatidate cytidylyltransferase | CTP + H+ + 1,2-diisohexadecanoyl-sn-glycerol 3-phosphate (14-methyl-pentadecanoyl, iso-C16) → CDP-1,2-diisohexadecanoylglycerol (14-methyl-pentadecanoyl, iso-C16) + Diphosphate | cytosol | - | g.2143.peg.1441 | -
isohexadecanoyl-CDPdiacylglycerolsn-glycerol-3-phosphate 3-phosphatidyltransferase | CDP-1,2-diisohexadecanoylglycerol (14-methyl-pentadecanoyl, iso-C16) + Glycerol 3-phosphate → CMP + H+ + Phosphatidylglycerophosphate (14-methylpentadecanoyl, iso-C16) | cytosol | - | g.2143.peg.1164 | -
isohexadecanoyl-Phosphatidylglycerophosphate phosphohydrolase | H2O + Phosphatidylglycerophosphate (14-methylpentadecanoyl, iso-C16) → Phosphatidylglycerol (14-methylpentadecanoyl, iso-C16) + phosphate | cytosol | - | g.2143.peg.2230 | -
isohexadecanoyl-CDPdiacylglycerol-serine O-phosphatidyltransferase | CDP-1,2-diisohexadecanoylglycerol (14-methyl-pentadecanoyl, iso-C16) + L-serine → CMP + H+ + Phosphatidylserine (14-methyl-pentadecanoyl, iso-C16) | cytosol | - | g.2143.peg.3300 | -
isohexadecanoyl-phosphatidylserine decarboxylase | H+ + Phosphatidylserine (14-methyl-pentadecanoyl, iso-C16) → CO2 + Phosphatidylethanolamine (14-methyl-pentadecanoyl, iso-C16) | cytosol | - | g.2143.peg.2598 | -
isoheptadecanoyl-glycerol-3-phosphate O-acyltransferase | Glycerol 3-phosphate + fa11coa, Iso-C17:0 CoA Isoheptadecanoyl-CoA → 1-isoheptadecanoyl-sn-glycerol 3-phosphate (15-methyl-hexadecanoyl, iso-C17) + CoA | cytosol | - | g.2143.peg.1226 | -
isoheptadecanoyl-1-acylglycerol-3-phosphate O-acyltransferase | 1-isoheptadecanoyl-sn-glycerol 3-phosphate (15-methyl-hexadecanoyl, iso-C17) + fa11coa, Iso-C17:0 CoA Isoheptadecanoyl-CoA → CoA + 1,2-diisoheptadecanoyl-sn-glycerol 3-phosphate (15-methyl-hexadecanoyl, iso-C17) | cytosol | - | g.2143.peg.3411 or g.2143.peg.2393 | -
isoheptadecanoyl-phosphatidate cytidylyltransferase | CTP + H+ + 1,2-diisoheptadecanoyl-sn-glycerol 3-phosphate (15-methyl-hexadecanoyl, iso-C17) → CDP-1,2-diisoheptadecanoylglycerol (15-methyl-hexadecanoyl, iso-C17) + Diphosphate | cytosol | - | g.2143.peg.1441 | -
isoheptadecanoyl-CDPdiacylglycerolsn-glycerol-3-phosphate 3-phosphatidyltransferase | CDP-1,2-diisoheptadecanoylglycerol (15-methyl-hexadecanoyl, iso-C17) + Glycerol 3-phosphate → CMP + H+ + Phosphatidylglycerophosphate (15-methyl-hexadecanoyl, iso-C17) | cytosol | - | g.2143.peg.1164 | -
isoheptadecanoyl-Phosphatidylglycerophosphate phosphohydrolase | H2O + Phosphatidylglycerophosphate (15-methyl-hexadecanoyl, iso-C17) → Phosphatidylglycerol (15-methyl-hexadecanoyl, iso-C17) + phosphate | cytosol | - | g.2143.peg.2230 | -
isoheptadecanoyl-CDPdiacylglycerol-serine O-phosphatidyltransferase | CDP-1,2-diisoheptadecanoylglycerol (15-methyl-hexadecanoyl, iso-C17) + L-serine → CMP + H+ + Phosphatidylserine (15-methyl-hexadecanoyl, iso-C17) | cytosol | - | g.2143.peg.3300 | -
isoheptadecanoyl-phosphatidylserine decarboxylase | H+ + Phosphatidylserine (15-methyl-hexadecanoyl, iso-C17) → CO2 + Phosphatidylethanolamine (15-methyl-hexadecanoyl, iso-C17) | cytosol | - | g.2143.peg.2598 | -
isoheptadecanoyl-phosphatidic acid phosphatase | H2O + 1,2-diisoheptadecanoyl-sn-glycerol 3-phosphate (15-methyl-hexadecanoyl, iso-C17) → 1,2-Diisoheptadecanoyl-sn-glycerol + phosphate | cytosol | - | - | -
isoheptadecanoyl-Diacylglycerol kinase | 1,2-Diisoheptadecanoyl-sn-glycerol + ATP → ADP + H+ + 1,2-diisoheptadecanoyl-sn-glycerol 3-phosphate (15-methyl-hexadecanoyl, iso-C17) | cytosol | - | g.2143.peg.2287 | -
glycerol-3-phosphate cytidylyltransferase | CTP + Glycerol 3-phosphate + H+ → CDPglycerol + Diphosphate | cytosol | 2.7.7.39 | unknown gene | -
Phosphatidylserine syntase (n-C14:0) | CDP-1,2-ditetradecanoylglycerol + L-serine → CMP + H+ + phosphatidylserine (ditetradecanoyl, n-C14:0) | cytosol | - | g.2143.peg.3300 | -
Phosphatidylserine decarboxylase (n-C14:0) | H+ + phosphatidylserine (ditetradecanoyl, n-C14:0) → CO2 + phosphatidylethanolamine (ditetradecanoyl, n-C14:0) | cytosol | - | g.2143.peg.2598 | -
apolipoprotein N acyl transferase | Acetyl-CoA + H2O + 2,3,4,5-Tetrahydrodipicolinate ⇌ N Acetyl L 2 amino 6 oxopimelate + CoA | cytosol | - | g.2143.peg.363 or g.2143.peg.185 | -
diacylglycerol kinase (n-C12:0) | 1,2-Diacyl-sn-glycerol (didodecanoyl, n-C12:0) + ATP → ADP + H+ + 1,2-didodecanoyl-sn-glycerol 3-phosphate | cytosol | - | g.2143.peg.2287 | -
diacylglycerol kinase (n-C14:0) | 1,2-Diacyl-sn-glycerol (ditetradecanoyl, n-C14:0) + ATP → ADP + H+ + 1,2-ditetradecanoyl-sn-glycerol 3-phosphate | cytosol | - | g.2143.peg.2287 | -
diacylglycerol kinase (n-C14:1) | 1,2-Diacyl-sn-glycerol (ditetradec-7-enoyl, n-C14:1) + ATP → ADP + H+ + 1,2-ditetradec-7-enoyl-sn-glycerol 3-phosphate | cytosol | - | g.2143.peg.2287 | -
diacylglycerol kinase (n-C16:0) | 1,2-Diacyl-sn-glycerol (dihexadecanoyl, n-C16:0) + ATP → ADP + H+ + 1,2-dihexadecanoyl-sn-glycerol 3-phosphate | cytosol | 2.7.1.107 | g.2143.peg.2287 | -
diacylglycerol kinase (n-C16:1) | 1,2-Diacyl-sn-glycerol (dihexadec-9-enoyl, n-C16:1) + ATP → ADP + H+ + 1,2-dihexadec-9-enoyl-sn-glycerol 3-phosphate | cytosol | - | g.2143.peg.2287 | -
diacylglycerol kinase (n-C18:1) | 1,2-Diacyl-sn-glycerol (dioctadec-11-enoyl, n-C18:1) + ATP → ADP + H+ + 1,2-dioctadec-11-enoyl-sn-glycerol 3-phosphate | cytosol | - | g.2143.peg.2287 | -
Glycerophosphodiester Phosphodiesterase (Glycerophosphocholine) | sn-Glycero-3-phosphocholine + H2O → Choline + Glycerol 3-phosphate + H+ | cytosol | 3.1.4.2, 3.1.4.46 | g.2143.peg.2415 or g.2143.peg.2197 or g.2143.peg.771 or g.2143.peg.2160 | -
anteisopentadecanoyl-Diacylglycerol kinase | 1,2-Dianteisopentadecanoyl-sn-glycerol + ATP → ADP + H+ + 1,2-dianteisopentadecanoyl-sn-glycerol 3-phosphate (12-methyl-tetradecanoyl, anteiso-C15) | cytosol | - | g.2143.peg.2287 | -
isohexadecanoyl-Diacylglycerol kinase | 1,2-Diisohexadecanoyl-sn-glycerol + ATP → ADP + H+ + 1,2-diisohexadecanoyl-sn-glycerol 3-phosphate (14-methyl-pentadecanoyl, iso-C16) | cytosol | - | g.2143.peg.2287 | -
isopentadecanoyl-Diacylglycerol kinase | 1,2-Diisopentadecanoyl-sn-glycerol + ATP → ADP + H+ + 1,2-diisopentadecanoyl-sn-glycerol 3-phosphate (13-methyl-tetradecanoyl, iso-C15) | cytosol | - | g.2143.peg.2287 | -
isotetradecanoyl-Diacylglycerol kinase | 1,2-Diisotetradecanoyl-sn-glycerol + ATP → ADP + H+ + 1,2-diisotetradecanoyl-sn-glycerol 3-phosphate (12-methyl-tridecanoyl, iso-C14) | cytosol | - | g.2143.peg.2287 | -
Lysophospholipase L1 (2-acylglycerophosphoethanolamine, n-C12:0) | 1-Acyl-sn-glycero-3-phosphoethanolamine (n-C12:0) + H2O → laurate + sn-Glycero-3-phosphoethanolamine + H+ | cytosol | - | ((g.2143.peg.3174 or g.2143.peg.2307)) or ((g.2143.peg.595 or g.2143.peg.1077)) | -
Glycerophosphodiester phosphodiesterase (Glycerophosphoethanolamine) | sn-Glycero-3-phosphoethanolamine + H2O → Ethanolamine + Glycerol 3-phosphate + H+ | cytosol | 3.1.4.2, 3.1.4.46 | g.2143.peg.2160 or g.2143.peg.2197 or g.2143.peg.771 or g.2143.peg.2415 | -
Lysophospholipase L1 (2-acylglycerophosphoethanolamine, n-C14:0) | 1-Acyl-sn-glycero-3-phosphoethanolamine (n-C14:0) + H2O → sn-Glycero-3-phosphoethanolamine + H+ + tetradecanoate (n-C14:0) | cytosol | - | ((g.2143.peg.3174 or g.2143.peg.2307)) or ((g.2143.peg.1077 or g.2143.peg.595)) | -
Lysophospholipase L1 (2-acylglycerophosphoethanolamine, n-C14:1) | 1-Acyl-sn-glycero-3-phosphoethanolamine (n-C14:1) + H2O → sn-Glycero-3-phosphoethanolamine + H+ + tetradecenoate (n-C14:1) | cytosol | - | ((g.2143.peg.2307 or g.2143.peg.3174)) or ((g.2143.peg.595 or g.2143.peg.1077)) | -
Lysophospholipase L1 (2-acylglycerophosphoethanolamine, n-C16:0) | 1-Acyl-sn-glycero-3-phosphoethanolamine (n-C16:0) + H2O → sn-Glycero-3-phosphoethanolamine + H+ + Hexadecanoate (n-C16:0) | cytosol | - | ((g.2143.peg.2307 or g.2143.peg.3174)) or ((g.2143.peg.595 or g.2143.peg.1077)) | -
Lysophospholipase L1 (2-acylglycerophosphoethanolamine, n-C16:1) | 1-Acyl-sn-glycero-3-phosphoethanolamine (n-C16:1) + H2O → sn-Glycero-3-phosphoethanolamine + H+ + Hexadecenoate (n-C16:1) | cytosol | - | ((g.2143.peg.3174 or g.2143.peg.2307)) or ((g.2143.peg.1077 or g.2143.peg.595)) | -
Lysophospholipase L1 (2-acylglycerophosphoethanolamine, n-C18:0) | 1-Acyl-sn-glycero-3-phosphoethanolamine (n-C18:0) + H2O → sn-Glycero-3-phosphoethanolamine + H+ + octadecanoate (n-C18:0) | cytosol | - | ((g.2143.peg.3174 or g.2143.peg.2307)) or ((g.2143.peg.1077 or g.2143.peg.595)) | -
Lysophospholipase L1 (2-acylglycerophosphoethanolamine, n-C18:1) | 1-Acyl-sn-glycero-3-phosphoethanolamine (n-C18:1) + H2O → sn-Glycero-3-phosphoethanolamine + H+ + octadecenoate (n-C18:1) | cytosol | - | ((g.2143.peg.3174 or g.2143.peg.2307)) or ((g.2143.peg.1077 or g.2143.peg.595)) | -
Lysophospholipase L1 (2-acylglycerophosphoglycerol, n-C12:0) | 1-Acyl-sn-glycero-3-phosphoglycerol (n-C12:0) + H2O → laurate + Glycerophosphoglycerol + H+ | cytosol | - | ((g.2143.peg.3174 or g.2143.peg.2307)) or ((g.2143.peg.595 or g.2143.peg.1077)) | -
Glycerophosphodiester phosphodiesterase (Glycerophosphoglycerol) | Glycerophosphoglycerol + H2O → Glycerol 3-phosphate + Glycerol + H+ | cytosol | 3.1.4.46 | g.2143.peg.2197 or g.2143.peg.771 or g.2143.peg.2415 or g.2143.peg.2160 | -
Lysophospholipase L1 (2-acylglycerophosphoglycerol, n-C14:0) | 1-Acyl-sn-glycero-3-phosphoglycerol (n-C14:0) + H2O → Glycerophosphoglycerol + H+ + tetradecanoate (n-C14:0) | cytosol | - | ((g.2143.peg.3174 or g.2143.peg.2307)) or ((g.2143.peg.595 or g.2143.peg.1077)) | -
Lysophospholipase L1 (2-acylglycerophosphoglycerol, n-C14:1) | 1-Acyl-sn-glycero-3-phosphoglycerol (n-C14:1) + H2O → Glycerophosphoglycerol + H+ + tetradecenoate (n-C14:1) | cytosol | - | ((g.2143.peg.2307 or g.2143.peg.3174)) or ((g.2143.peg.595 or g.2143.peg.1077)) | -
Lysophospholipase L1 (2-acylglycerophosphoglycerol, n-C16:0) | 1-Acyl-sn-glycero-3-phosphoglycerol (n-C16:0) + H2O → Glycerophosphoglycerol + H+ + Hexadecanoate (n-C16:0) | cytosol | - | ((g.2143.peg.3174 or g.2143.peg.2307)) or ((g.2143.peg.1077 or g.2143.peg.595)) | -
Lysophospholipase L1 (2-acylglycerophosphoglycerol, n-C16:1) | 1-Acyl-sn-glycero-3-phosphoglycerol (n-C16:1) + H2O → Glycerophosphoglycerol + H+ + Hexadecenoate (n-C16:1) | cytosol | - | ((g.2143.peg.2307 or g.2143.peg.3174)) or ((g.2143.peg.595 or g.2143.peg.1077)) | -
Lysophospholipase L1 (2-acylglycerophosphoglycerol, n-C18:0) | 1-Acyl-sn-glycero-3-phosphoglycerol (n-C18:0) + H2O → Glycerophosphoglycerol + H+ + octadecanoate (n-C18:0) | cytosol | - | ((g.2143.peg.3174 or g.2143.peg.2307)) or ((g.2143.peg.595 or g.2143.peg.1077)) | -
Lysophospholipase L1 (2-acylglycerophosphoglycerol, n-C18:1) | 1-Acyl-sn-glycero-3-phosphoglycerol (n-C18:1) + H2O → Glycerophosphoglycerol + H+ + octadecenoate (n-C18:1) | cytosol | - | ((g.2143.peg.3174 or g.2143.peg.2307)) or ((g.2143.peg.595 or g.2143.peg.1077)) | -
Lysophospholipase L2 (2-acylglycerophosphotidate, n-C12:0) | 2-dodecanoyl-sn-glycerol 3-phosphate + H2O → laurate + Glycerol 3-phosphate + 2 H+ | cytosol | 3.1.1.5 | ((g.2143.peg.2307 or g.2143.peg.3174)) or ((g.2143.peg.1077 or g.2143.peg.595)) | -
Lysophospholipase L2 (2-acylglycerophosphotidate, n-C14:0) | 2-tetradecanoyl-sn-glycerol 3-phosphate + H2O → Glycerol 3-phosphate + 2 H+ + tetradecanoate (n-C14:0) | cytosol | 3.1.1.5 | ((g.2143.peg.2307 or g.2143.peg.3174)) or ((g.2143.peg.1077 or g.2143.peg.595)) | -
Lysophospholipase L2 (2-acylglycerophosphotidate, n-C14:1) | 2-tetradec-7-enoyl-sn-glycerol 3-phosphate + H2O → Glycerol 3-phosphate + 2 H+ + tetradecenoate (n-C14:1) | cytosol | 3.1.1.5 | ((g.2143.peg.2307 or g.2143.peg.3174)) or ((g.2143.peg.1077 or g.2143.peg.595)) | -
Lysophospholipase L2 (2-acylglycerophosphotidate, n-C16:0) | 2-hexadecanoyl-sn-glycerol 3-phosphate + H2O → Glycerol 3-phosphate + 2 H+ + Hexadecanoate (n-C16:0) | cytosol | 3.1.1.5 | ((g.2143.peg.2307 or g.2143.peg.3174)) or ((g.2143.peg.595 or g.2143.peg.1077)) | -
Lysophospholipase L2 (2-acylglycerophosphotidate, n-C16:1) | 2-hexadec-9-enoyl-sn-glycerol 3-phosphate + H2O → Glycerol 3-phosphate + 2 H+ + Hexadecenoate (n-C16:1) | cytosol | - | ((g.2143.peg.3174 or g.2143.peg.2307)) or ((g.2143.peg.595 or g.2143.peg.1077)) | -
Lysophospholipase L2 (2-acylglycerophosphotidate, n-C18:0) | 2-octadecanoyl-sn-glycerol 3-phosphate + H2O → Glycerol 3-phosphate + 2 H+ + octadecanoate (n-C18:0) | cytosol | 3.1.1.5 | ((g.2143.peg.3174 or g.2143.peg.2307)) or ((g.2143.peg.595 or g.2143.peg.1077)) | -
Lysophospholipase L2 (2-acylglycerophosphotidate, n-C18:1) | 2-octadec-11-enoyl-sn-glycerol 3-phosphate + H2O → Glycerol 3-phosphate + 2 H+ + octadecenoate (n-C18:1) | cytosol | - | ((g.2143.peg.2307 or g.2143.peg.3174)) or ((g.2143.peg.1077 or g.2143.peg.595)) | -
Lysophospholipase L2 (2-acylglycerophosphoethanolamine, n-C12:0) | 2-Acyl-sn-glycero-3-phosphoethanolamine (n-C12:0) + H2O → laurate + sn-Glycero-3-phosphoethanolamine + H+ | cytosol | - | ((g.2143.peg.2307 or g.2143.peg.3174)) or ((g.2143.peg.595 or g.2143.peg.1077)) | -
Lysophospholipase L2 (2-acylglycerophosphoethanolamine, n-C14:0) | 2-Acyl-sn-glycero-3-phosphoethanolamine (n-C14:0) + H2O → sn-Glycero-3-phosphoethanolamine + H+ + tetradecanoate (n-C14:0) | cytosol | - | ((g.2143.peg.3174 or g.2143.peg.2307)) or ((g.2143.peg.595 or g.2143.peg.1077)) | -
Lysophospholipase L2 (2-acylglycerophosphoethanolamine, n-C14:1) | 2-Acyl-sn-glycero-3-phosphoethanolamine (n-C14:1) + H2O → sn-Glycero-3-phosphoethanolamine + H+ + tetradecenoate (n-C14:1) | cytosol | - | ((g.2143.peg.3174 or g.2143.peg.2307)) or ((g.2143.peg.1077 or g.2143.peg.595)) | -
Lysophospholipase L2 (2-acylglycerophosphoethanolamine, n-C16:0) | 2-Acyl-sn-glycero-3-phosphoethanolamine (n-C16:0) + H2O → sn-Glycero-3-phosphoethanolamine + H+ + Hexadecanoate (n-C16:0) | cytosol | 3.1.1.5 | ((g.2143.peg.2307 or g.2143.peg.3174)) or ((g.2143.peg.1077 or g.2143.peg.595)) | -
Lysophospholipase L2 (2-acylglycerophosphoethanolamine, n-C16:1) | 2-Acyl-sn-glycero-3-phosphoethanolamine (n-C16:1) + H2O → sn-Glycero-3-phosphoethanolamine + H+ + Hexadecenoate (n-C16:1) | cytosol | - | ((g.2143.peg.3174 or g.2143.peg.2307)) or ((g.2143.peg.1077 or g.2143.peg.595)) | -
Lysophospholipase L2 (2-acylglycerophosphoethanolamine, n-C18:0) | 2-Acyl-sn-glycero-3-phosphoethanolamine (n-C18:0) + H2O → sn-Glycero-3-phosphoethanolamine + H+ + octadecanoate (n-C18:0) | cytosol | 3.1.1.5 | ((g.2143.peg.2307 or g.2143.peg.3174)) or ((g.2143.peg.1077 or g.2143.peg.595)) | -
Lysophospholipase L2 (2-acylglycerophosphoethanolamine, n-C18:1) | 2-Acyl-sn-glycero-3-phosphoethanolamine (n-C18:1) + H2O → sn-Glycero-3-phosphoethanolamine + H+ + octadecenoate (n-C18:1) | cytosol | - | ((g.2143.peg.3174 or g.2143.peg.2307)) or ((g.2143.peg.1077 or g.2143.peg.595)) | -
Lysophospholipase L2 (2-acylglycerophosphoglycerol, n-C12:0) | 2-Acyl-sn-glycero-3-phosphoglycerol (n-C12:0) + H2O → laurate + Glycerophosphoglycerol + H+ | cytosol | - | ((g.2143.peg.2307 or g.2143.peg.3174)) or ((g.2143.peg.1077 or g.2143.peg.595)) | -
Lysophospholipase L2 (2-acylglycerophosphoglycerol, n-C14:0) | 2-Acyl-sn-glycero-3-phosphoglycerol (n-C14:0) + H2O → Glycerophosphoglycerol + H+ + tetradecanoate (n-C14:0) | cytosol | - | ((g.2143.peg.3174 or g.2143.peg.2307)) or ((g.2143.peg.595 or g.2143.peg.1077)) | -
Lysophospholipase L2 (2-acylglycerophosphoglycerol, n-C14:1) | 2-Acyl-sn-glycero-3-phosphoglycerol (n-C14:1) + H2O → Glycerophosphoglycerol + H+ + tetradecenoate (n-C14:1) | cytosol | - | ((g.2143.peg.3174 or g.2143.peg.2307)) or ((g.2143.peg.1077 or g.2143.peg.595)) | -
Lysophospholipase L2 (2-acylglycerophosphoglycerol, n-C16:0) | 2-Acyl-sn-glycero-3-phosphoglycerol (n-C16:0) + H2O → Glycerophosphoglycerol + H+ + Hexadecanoate (n-C16:0) | cytosol | - | ((g.2143.peg.2307 or g.2143.peg.3174)) or ((g.2143.peg.595 or g.2143.peg.1077)) | -
Lysophospholipase L2 (2-acylglycerophosphoglycerol, n-C16:1) | 2-Acyl-sn-glycero-3-phosphoglycerol (n-C16:1) + H2O → Glycerophosphoglycerol + H+ + Hexadecenoate (n-C16:1) | cytosol | - | ((g.2143.peg.3174 or g.2143.peg.2307)) or ((g.2143.peg.595 or g.2143.peg.1077)) | -
Lysophospholipase L2 (2-acylglycerophosphoglycerol, n-C18:0) | 2-Acyl-sn-glycero-3-phosphoglycerol (n-C18:0) + H2O → Glycerophosphoglycerol + H+ + octadecanoate (n-C18:0) | cytosol | - | ((g.2143.peg.2307 or g.2143.peg.3174)) or ((g.2143.peg.595 or g.2143.peg.1077)) | -
Lysophospholipase L2 (2-acylglycerophosphoglycerol, n-C18:1) | 2-Acyl-sn-glycero-3-phosphoglycerol (n-C18:1) + H2O → Glycerophosphoglycerol + H+ + octadecenoate (n-C18:1) | cytosol | - | ((g.2143.peg.3174 or g.2143.peg.2307)) or ((g.2143.peg.1077 or g.2143.peg.595)) | -
Phosphoethanolamine Cytidyltransferase | CTP + O-phosphonatoethanaminium(1-) + H+ → CDP-ethanolamine(1-) + Diphosphate | cytosol | 2.7.7.14 | g.2143.peg.2260 | -